A KEGG organism pathway
Organism: Helicobacter pylori oki102 (Prokaryotes > Bacteria > Campylobacterota > Helicobacter)
Derived from the reference map by orthology, which does not show that the pathway is active here.

[Reaction sequence 1]
Step 1: D-Fructose 6-phosphate => D-Glucosamine 6-phosphate. L-Glutamine + D-Fructose 6-phosphate <=> L-Glutamate + D-Glucosamine 6-phosphate (R00768, EC 2.6.1.16). Catalysed by glutamine---fructose-6-phosphate transaminase (isomerizing): HPOKI102_07755.
Step 2: D-Glucosamine 6-phosphate <=> alpha-D-Glucosamine 1-phosphate. alpha-D-Glucosamine 1-phosphate <=> D-Glucosamine 6-phosphate (R02060, EC 5.4.2.10). Catalysed by phosphoglucosamine mutase: HPOKI102_00645.
Step 3: alpha-D-Glucosamine 1-phosphate => N-Acetyl-alpha-D-glucosamine 1-phosphate. Acetyl-CoA + alpha-D-Glucosamine 1-phosphate <=> CoA + N-Acetyl-alpha-D-glucosamine 1-phosphate (R05332, EC 2.3.1.157). Catalysed by bifunctional UDP-N-acetylglucosamine pyrophosphorylase / glucosamine-1-phosphate N-acetyltransferase: glmU (HPOKI102_03605).
Step 4: N-Acetyl-alpha-D-glucosamine 1-phosphate => UDP-N-acetyl-alpha-D-glucosamine. UTP + N-Acetyl-alpha-D-glucosamine 1-phosphate <=> Diphosphate + UDP-N-acetyl-alpha-D-glucosamine (R00416, EC 2.7.7.23). Catalysed by bifunctional UDP-N-acetylglucosamine pyrophosphorylase / glucosamine-1-phosphate N-acetyltransferase: glmU.
Step 5: UDP-N-acetyl-alpha-D-glucosamine => UDP-N-acetyl-3-(1-carboxyvinyl)-D-glucosamine. Phosphoenolpyruvate + UDP-N-acetyl-alpha-D-glucosamine <=> UDP-N-acetyl-3-(1-carboxyvinyl)-D-glucosamine + Orthophosphate (R00660, EC 2.5.1.7). Catalysed by UDP-N-acetylglucosamine 1-carboxyvinyltransferase: HPOKI102_03770.
Step 6: UDP-N-acetyl-3-(1-carboxyvinyl)-D-glucosamine => UDP-N-acetylmuramate. UDP-N-acetylmuramate + NAD+ <=> UDP-N-acetyl-3-(1-carboxyvinyl)-D-glucosamine + NADH + H+ (R03191, EC 1.3.1.98). Catalysed by UDP-N-acetylmuramate dehydrogenase: murB (HPOKI102_07145). Alternatively: UDP-N-acetylmuramate + NADP+ <=> UDP-N-acetyl-3-(1-carboxyvinyl)-D-glucosamine + NADPH + H+ (R03192, EC 1.3.1.98). Catalysed by UDP-N-acetylmuramate dehydrogenase: murB.

[Reaction sequence 2]
Step 1: alpha-D-Glucose => alpha-D-Glucose 6-phosphate. ATP + alpha-D-Glucose <=> ADP + alpha-D-Glucose 6-phosphate (R01786, EC 2.7.1.2). Catalysed by glucokinase: HPOKI102_05790.
Step 2: alpha-D-Glucose 6-phosphate <=> D-Glucose 1-phosphate. D-Glucose 1-phosphate <=> alpha-D-Glucose 6-phosphate (R00959, EC 5.4.2.2). Catalysed by phosphomannomutase / phosphoglucomutase: HPOKI102_06760.
Step 3: D-Glucose 1-phosphate <=> UDP-glucose. UTP + D-Glucose 1-phosphate <=> Diphosphate + UDP-glucose (R00289, EC 2.7.7.9). Catalysed by UTP--glucose-1-phosphate uridylyltransferase: HPOKI102_03780.

[Reaction sequence 3 (genes listed for only part of it)]
Step 1: D-Mannose => D-Mannose 6-phosphate. Reaction R01326. No gene is listed for this step.
Step 2: D-Mannose 6-phosphate <=> D-Mannose 1-phosphate (R01818, EC 5.4.2.8). Catalysed by phosphomannomutase / phosphoglucomutase: HPOKI102_06760.
Step 3: D-Mannose 1-phosphate <=> GDP-mannose. GTP + D-Mannose 1-phosphate <=> Diphosphate + GDP-mannose (R00885, EC 2.7.7.13). Catalysed by mannose-1-phosphate guanylyltransferase: HPOKI102_00235.

[Further reactions]
- UDP-glucose <=> UDP-alpha-D-galactose (R00291, EC 5.1.3.2). Catalysed by UDP-glucose 4-epimerase: HPOKI102_05735.
- alpha-D-Glucose 6-phosphate <=> beta-D-Fructose 6-phosphate (R02740, EC 5.3.1.9). Catalysed by glucose-6-phosphate isomerase: HPOKI102_06155.
- alpha-D-Glucose 6-phosphate <=> D-Fructose 6-phosphate (R13199, EC 5.3.1.9). Catalysed by glucose-6-phosphate isomerase: HPOKI102_06155.

Name of this pathway: Amino sugar and nucleotide sugar metabolism - Helicobacter pylori oki102
KEGG pathway hpyb00520
Class: Metabolism > Glycan biosynthesis and metabolism

[Modules complete in this genome]
- UDP-Glc biosynthesis, Glc => UDP-Glc (M00549)
- UDP-GlcNAc biosynthesis, prokaryotes, Fru-6P => UDP-GlcNAc (M00909)
- UDP-MurNAc biosynthesis, Fru-6P => UDP-MurNAc (M00995)
